Cardiolipin Biosynthesis CL(11:0/i-17:0/20:0/25:0) (SMP0262841)

Organism: Mus musculus
Category: Metabolite Pathway / Metabolic

Summary:
Cardiolipin (CL) is an important component of the inner mitochondrial membrane where it constitutes about 20% of the total lipid composition. It is essential for the optimal function of numerous enzymes that are involved in mitochondrial energy metabolism (Wikipedia). Cardiolipin biosynthesis occurs mainly in the mitochondria, but there also exists an alternative synthesis route for CDP-diacylglycerol that takes place in the endoplasmic reticulum. This second route may supplement this pathway. All membrane-localized enzymes are coloured dark green in the image. First, dihydroxyacetone phosphate (or glycerone phosphate) from glycolysis is used by the cytosolic enzyme glycerol-3-phosphate dehydrogenase [NAD(+)] to synthesize sn-glycerol 3-phosphate. Second, the mitochondrial outer membrane enzyme glycerol-3-phosphate acyltransferase esterifies an acyl-group to the sn-1 position of sn-glycerol 3-phosphate to form 1-acyl-sn-glycerol 3-phosphate (lysophosphatidic acid or LPA). Third, the enzyme 1-acyl-sn-glycerol-3-phosphate acyltransferase converts LPA into phosphatidic acid (PA or 1,2-diacyl-sn-glycerol 3-phosphate) by esterifying an acyl-group to the sn-2 position of the glycerol backbone. PA is then transferred to the inner mitochondrial membrane to continue cardiolipin synthesis. Fourth, magnesium-dependent phosphatidate cytidylyltransferase catalyzes the conversion of PA into CDP-diacylglycerol. Fifth, CDP-diacylglycerol--glycerol-3-phosphate 3-phosphatidyltransferase synthesizes phosphatidylglycerophosphate (PGP). Sixth, phosphatidylglycerophosphatase and protein-tyrosine phosphatase dephosphorylates PGP to form phosphatidylglycerol (PG). Last, cardiolipin synthase catalyzes the synthesis of cardiolipin by transferring a phosphatidyl group from a second CDP-diacylglycerol to PG. It requires a divalent metal cation cofactor.

Reactions among these elements:
1. Dihydroxyacetone phosphate + NADH => Glycerol 3-phosphate + NAD; catalysed by Glycerol-3-phosphate dehydrogenase [NAD(+)], cytoplasmic (Gpd1)

Proteins:
Glycerol-3-phosphate dehydrogenase [NAD(+)], cytoplasmic (Gpd1, P13707); Glycerol-3-phosphate dehydrogenase [NAD(+)], cytoplasmic (Gpd1, Q5DTS5); 1-Acyl-sn-glycerol-3-phosphate acyltransferase epsilon (Agpat5, Q9D1E8); 1-acyl-sn-glycerol-3-phosphate acyltransferase epsilon (Agpat5, Q8CGN6); Phosphatidate cytidylyltransferase 2 (Cds2, Q99L43); Phosphatidate cytidylyltransferase 2 (Cds2, Q6NSU1); CDP-diacylglycerol--glycerol-3-phosphate 3-phosphatidyltransferase, mitochondrial (Pgs1, Q8BHF7); CDP-diacylglycerol--glycerol-3-phosphate 3-phosphatidyltransferase, mitochondrial (Pgs1, Q8R4R7); Phosphatidylglycerophosphatase and protein-tyrosine phosphatase 1 (Ptpmt1, Q66GT5); Phosphatidylglycerophosphatase and protein-tyrosine phosphatase 1 (Ptpmt1, Q9D622); Glycerol-3-phosphate acyltransferase; Cardiolipin synthase

Genes in the diagram:
Gpam, Crls1

Metabolites:
CDP-DG(20:0/25:0); Coenzyme A; Cytidine monophosphate; Cytidine triphosphate; Dihydroxyacetone phosphate; Glycerol 3-phosphate; Hydrogen Ion; Isoheptadecanoyl-CoA; NAD; NADH; PG(16:0/16:0); Phosphate; Pyrophosphate; Undecanoyl-CoA; Water

References:
PMID 3027100, PMID 3755721, PMID 3015943, PMID 1721057, PMID 16682971, PMID 16141072